Glycerophospholipid metabolism in Abiotrophia defectiva ATCC 49176
Subsystem of AGORA 1.03 Abiotrophia defectiva ATCC 49176, a genome-scale metabolic model of Abiotrophia defectiva ATCC 49176. It holds 162 reactions and 20 genes.

- 14-methyl-hexa-decanoyl-ACP + CoA ⇌ acyl carrier protein + fa12coa,Anteiso-C17:0 CoA Anteisoheptadecanoyl-CoA in the cytosol. 14-methyl-hexa-decanoyl-ACP[acyl-carrier-protein] transferase, encoded by 592010.4.peg.2654.
- 2-methylbutanoyl-CoA(4-) + acyl carrier protein ⇌ 2-methylbutanoyl-ACP,2-methylbutyryl-ACP + CoA in the cytosol. 2-methylbutanoyl-CoA[acyl-carrier-protein] transferase, encoded by 592010.4.peg.2654.
- 12-methyl-tetra-decanoyl-ACP + CoA ⇌ acyl carrier protein + fa4coa,Anteiso-C15:0 CoA Anteisopentadecanoyl-CoA in the cytosol. 12-methyl-tetra-decanoyl-ACP[acyl-carrier-protein] transferase, encoded by 592010.4.peg.2654.
- acyl carrier protein + isobutyryl-CoA(4-) ⇌ 2-methylpropionyl-ACP,isobutyryl-ACP + CoA in the cytosol. 2-methylpropionyl-CoA[acyl-carrier-protein] transferase, encoded by 592010.4.peg.2654.
- 14-methyl-pentadecanoyl-ACP + CoA ⇌ acyl carrier protein + fa6coa,Iso-C16:0 CoA Isohexadecanoyl-CoA in the cytosol. 14-methyl-pentadecanoyl-ACP[acyl-carrier-protein] transferase, encoded by 592010.4.peg.2654.
- 15-methyl-hexa-decanoyl-ACP + CoA ⇌ acyl carrier protein + fa11coa, Iso-C17:0 CoA Isoheptadecanoyl-CoA in the cytosol. 15-methyl-hexa-decanoyl-ACP[acyl-carrier-protein] transferase, encoded by 592010.4.peg.2654.
- 13-methyl-tetra-decanoyl-ACP + CoA ⇌ acyl carrier protein + fa3coa,Iso-C15:0 CoA Isopentadecanoyl-CoA in the cytosol. 13-methyl-tetra-decanoyl-ACP[acyl-carrier-protein] transferase, encoded by 592010.4.peg.2654.
- 12-methyl-tridecanoyl-ACP + CoA ⇌ acyl carrier protein + fa1coa,Iso-C14:0 CoA Isotetradecanoyl-CoA in the cytosol. 12-methyl-tridecanoyl-ACP[acyl-carrier-protein] transferase, encoded by 592010.4.peg.2654.
- acyl carrier protein + Isovaleryl-CoA ⇌ 3-methylbutanoyl-ACP,isovaleryl-ACP + CoA in the cytosol. 3-methylbutanoyl-CoA[acyl-carrier-protein] transferase, encoded by 592010.4.peg.2654.
- CoA + Palmitoyl-ACP (n-C16:0ACP) ⇌ acyl carrier protein + Palmitoyl-CoA (n-C16:0CoA) in the cytosol. hexadecanoyl-ACP[acyl-carrier-protein] transferase, encoded by 592010.4.peg.2654.
- CoA + Octadecanoyl-ACP (n-C18:0ACP) ⇌ acyl carrier protein + Stearoyl-CoA (n-C18:0CoA) in the cytosol. stearyl-ACP[acyl-carrier-protein] transferase, encoded by 592010.4.peg.2654.
- CoA + Myristoyl-ACP (n-C14:0ACP) ⇌ acyl carrier protein + Tetradecanoyl-CoA (n-C14:0CoA) in the cytosol. tetradecanoyl-ACP[acyl-carrier-protein] transferase, encoded by 592010.4.peg.2654.
- 1-tetradecanoyl-sn-glycerol 3-phosphate + Tetradecanoyl-CoA (n-C14:0CoA) → CoA + 1,2-ditetradecanoyl-sn-glycerol 3-phosphate in the cytosol. myristoyl-1-acylglycerol-3-phosphate O-acyltransferase, encoded by 592010.4.peg.1711.
- CTP + H+ + 1,2-ditetradecanoyl-sn-glycerol 3-phosphate → CDP-1,2-ditetradecanoylglycerol + Diphosphate in the cytosol. CDP-diacylglycerol synthetase (n-C14:0) (EC 2.7.7.41), encoded by 592010.4.peg.258.
- CDP-1,2-ditetradecanoylglycerol + Glycerol 3-phosphate → CMP + H+ + Phosphatidylglycerophosphate (ditetradecanoyl, n-C14:0) in the cytosol. Phosphatidylglycerol synthase (n-C14:0), encoded by 592010.4.peg.699 or 592010.4.peg.371.
- CDP-1,2-ditetradecanoylglycerol + L-serine → CMP + H+ + phosphatidylserine (ditetradecanoyl, n-C14:0) in the cytosol. Phosphatidylserine syntase (n-C14:0), encoded by 592010.4.peg.2620.
- H+ + phosphatidylserine (ditetradecanoyl, n-C14:0) → CO2 + phosphatidylethanolamine (ditetradecanoyl, n-C14:0) in the cytosol. Phosphatidylserine decarboxylase (n-C14:0), encoded by 592010.4.peg.2619.
- 1-octadecanoyl-sn-glycerol 3-phosphate + Stearoyl-CoA (n-C18:0CoA) → CoA + 1,2-dioctadecanoyl-sn-glycerol 3-phosphate in the cytosol. stearoyl-1-acylglycerol-3-phosphate O-acyltransferase, encoded by 592010.4.peg.1711.
- CTP + H+ + 1,2-dioctadecanoyl-sn-glycerol 3-phosphate → CDP-1,2-dioctadecanoylglycerol + Diphosphate in the cytosol. CDP-diacylglycerol synthetase (n-C18:0) (EC 2.7.7.41), encoded by 592010.4.peg.258.
- CDP-1,2-dioctadecanoylglycerol + Glycerol 3-phosphate → CMP + H+ + Phosphatidylglycerophosphate (dioctadecanoyl, n-C18:0) in the cytosol. Phosphatidylglycerol synthase (n-C18:0) (EC 2.7.8.5), encoded by 592010.4.peg.699 or 592010.4.peg.371.
- H2O + Phosphatidylglycerophosphate (dioctadecanoyl, n-C18:0) → Phosphatidylglycerol (dioctadecanoyl, n-C18:0) + phosphate in the cytosol. phosphatidylglycerol phosphate phosphatase (n-C18:0) (EC 3.1.3.27), no gene assigned.
- 2 Phosphatidylglycerol (dioctadecanoyl, n-C18:0) ⇌ cardiolipin (tetraoctadecanoyl, n-C18:0) + Glycerol in the cytosol. stearoyl-cardiolipin synthase, encoded by 592010.4.peg.2019.
- 2 Phosphatidylglycerol (ditetradecanoyl, n-C14:0) ⇌ cardiolipin (tetratetradecanoyl, n-C14:0) + Glycerol in the cytosol. myristoyl-cardiolipin synthase, encoded by 592010.4.peg.2019.
- 2 Phosphatidylglycerol (dihexadecanoyl, n-C16:0) ⇌ cardiolipin (tetrahexadecanoyl, n-C16:0) + Glycerol in the cytosol. palmitoyl-cardiolipin synthase, encoded by 592010.4.peg.2019.
- 2 Phosphatidylglycerol (12-methyl-tetradecanoyl, anteiso-C15) ⇌ cardiolipin (12-methyl-tetradecanoyl, anteiso-C15) + Glycerol in the cytosol. anteisopentadecanoyl-cardiolipin synthase, encoded by 592010.4.peg.2019.
- 2 Phosphatidylglycerol (14-methyl-hexadecanoyl, anteiso-C17) ⇌ cardiolipin (14-methyl-hexadecanoyl, anteiso-C17) + Glycerol in the cytosol. anteisoheptadecanoyl-cardiolipin synthase, encoded by 592010.4.peg.2019.
- 2 Phosphatidylglycerol (12-methyltridecanoyl, iso-C14) ⇌ cardiolipin (12-methyl-tridecanoyl, iso-C14) + Glycerol in the cytosol. isotetradecanoyl-cardiolipin synthase, encoded by 592010.4.peg.2019.
- 2 Phosphatidylglycerol (13-methyltetradecanoyl, iso-C15) ⇌ cardiolipin (13-methyl-tetradecanoyl, iso-C15) + Glycerol in the cytosol. isopentadecanoyl-cardiolipin synthase, encoded by 592010.4.peg.2019.
- 2 Phosphatidylglycerol (14-methylpentadecanoyl, iso-C16) ⇌ cardiolipin (14-methyl-pentadecanoyl, iso-C16) + Glycerol in the cytosol. isohexadecanoyl-cardiolipin synthase, encoded by 592010.4.peg.2019.
- 2 Phosphatidylglycerol (15-methyl-hexadecanoyl, iso-C17) ⇌ cardiolipin (15-methyl-hexadecanoyl, iso-C17) + Glycerol in the cytosol. isoheptadecanoyl-cardiolipin synthase, encoded by 592010.4.peg.2019.
- Glycerol + NAD+ → glycerone + H+ + NADH in the cytosol. Glycerol dehydrogenase (EC 1.1.1.6), encoded by 592010.4.peg.804.
- ATP + glycerone → ADP + Dihydroxyacetone phosphate + H+ in the cytosol. dihydroxyacetone kinase (EC 2.7.1.29), encoded by 592010.4.peg.1081.
- Dihydroxyacetone phosphate + H2O → glycerone + phosphate in the cytosol. Alkaline Phosphatase (EC 3.1.3, 3.1.3.1, 3.1.3.2), encoded by 592010.4.peg.380.
- Glycerol 3-phosphate + NAD+ ⇌ Dihydroxyacetone phosphate + H+ + NADH in the cytosol. Glycerol-3-Phosphate Dehydrogenase (NAD) (EC 1.1.1.8, 1.1.1.94), encoded by 592010.4.peg.167.
- Glycerol 3-phosphate + NADP+ ⇌ Dihydroxyacetone phosphate + H+ + NADPH in the cytosol. glycerol-3-phosphate dehydrogenase (NADP) (EC 1.1.1.94), encoded by 592010.4.peg.167.
- ATP + Glycerol → ADP + Glycerol 3-phosphate + H+ in the cytosol. Glycerol Kinase (EC 2.7.1.30), encoded by 592010.4.peg.1442.
- Dodecanoyl-ACP (n-C12:0ACP) + Glycerol 3-phosphate → 1-acyl-sn-glycerol 3-phosphate(2-) + acyl carrier protein in the cytosol. glycerol-3-phosphate acyltransferase (C12:0) (EC 2.3.1.15), encoded by 592010.4.peg.166 and 592010.4.peg.363.
- 1-acyl-sn-glycerol 3-phosphate(2-) + Dodecanoyl-ACP (n-C12:0ACP) → acyl carrier protein + 1,2-didodecanoyl-sn-glycerol 3-phosphate in the cytosol. 1-tetradecanoyl-sn-glycerol 3-phosphate O-acyltransferase (n-C12:0) (EC 2.3.1.51), encoded by 592010.4.peg.1711.
- CTP + H+ + 1,2-didodecanoyl-sn-glycerol 3-phosphate → CDP-1,2-didodecanoylglycerol + Diphosphate in the cytosol. CDP-diacylglycerol synthetase (n-C12:0) (EC 2.7.7.41), encoded by 592010.4.peg.258.
- CDP-1,2-didodecanoylglycerol + Glycerol 3-phosphate → CMP + H+ + Phosphatidylglycerophosphate (didodecanoyl, n-C12:0) in the cytosol. Phosphatidylglycerol synthase (n-C12:0) (EC 2.7.8.5), encoded by 592010.4.peg.699 or 592010.4.peg.371.
- CDP-1,2-didodecanoylglycerol + L-serine → CMP + H+ + phosphatidylserine (didodecanoyl, n-C12:0) in the cytosol. Phosphatidylserine syntase (n-C12:0) (EC 2.7.8.8), encoded by 592010.4.peg.2620.
- H+ + phosphatidylserine (didodecanoyl, n-C12:0) → CO2 + phosphatidylethanolamine (didodecanoyl, n-C12:0) in the cytosol. Phosphatidylserine decarboxylase (n-C12:0) (EC 4.1.1.65), encoded by 592010.4.peg.2619.
- 1-acyl-sn-glycerol 3-phosphate(2-) + H2O → laurate + Glycerol 3-phosphate + H+ in the cytosol. Lysophospholipase L1 (2-acylglycerophosphotidate, n-C12:0), encoded by 592010.4.peg.959.
- Glycerol 3-phosphate + Myristoyl-ACP (n-C14:0ACP) → 1-tetradecanoyl-sn-glycerol 3-phosphate + acyl carrier protein in the cytosol. glycerol-3-phosphate acyltransferase (C14:0) (EC 2.3.1.15), encoded by 592010.4.peg.166 and 592010.4.peg.363.
- 1-tetradecanoyl-sn-glycerol 3-phosphate + Myristoyl-ACP (n-C14:0ACP) → acyl carrier protein + 1,2-ditetradecanoyl-sn-glycerol 3-phosphate in the cytosol. 1-tetradecanoyl-sn-glycerol 3-phosphate O-acyltransferase (n-C14:0) (EC 2.3.1.51), encoded by 592010.4.peg.1711.
- 1-tetradecanoyl-sn-glycerol 3-phosphate + H2O → Glycerol 3-phosphate + H+ + tetradecanoate (n-C14:0) in the cytosol. Lysophospholipase L1 (2-acylglycerophosphotidate, n-C14:0), encoded by 592010.4.peg.959.
- Glycerol 3-phosphate + cis-tetradec-7-enoyl-[acyl-carrier protein] (n-C14:1) → 1-tetradec-7-enoyl-sn-glycerol 3-phosphate + acyl carrier protein in the cytosol. glycerol-3-phosphate acyltransferase (C14:1) (EC 2.3.1.15), encoded by 592010.4.peg.166 and 592010.4.peg.363.
- 1-tetradec-7-enoyl-sn-glycerol 3-phosphate + cis-tetradec-7-enoyl-[acyl-carrier protein] (n-C14:1) → acyl carrier protein + 1,2-ditetradec-7-enoyl-sn-glycerol 3-phosphate in the cytosol. 1-tetradec-7-enoyl-sn-glycerol 3-phosphate O-acyltransferase (n-C14:1) (EC 2.3.1.51), encoded by 592010.4.peg.1711.
- CTP + H+ + 1,2-ditetradec-7-enoyl-sn-glycerol 3-phosphate → CDP-1,2-ditetradec-7-enoylglycerol + Diphosphate in the cytosol. CDP-diacylglycerol synthetase (n-C14:1) (EC 2.7.7.41), encoded by 592010.4.peg.258.
- CDP-1,2-ditetradec-7-enoylglycerol + Glycerol 3-phosphate → CMP + H+ + Phosphatidylglycerophosphate (ditetradec-7-enoyl, n-C14:1) in the cytosol. Phosphatidylglycerol synthase (n-C14:1), encoded by 592010.4.peg.699 or 592010.4.peg.371.
- CDP-1,2-ditetradec-7-enoylglycerol + L-serine → CMP + H+ + phosphatidylserine (ditetradec-7-enoyl, n-C14:1) in the cytosol. Phosphatidylserine syntase (n-C14:1), encoded by 592010.4.peg.2620.
- H+ + phosphatidylserine (ditetradec-7-enoyl, n-C14:1) → CO2 + phosphatidylethanolamine (ditetradec-7-enoyl, n-C14:1) in the cytosol. Phosphatidylserine decarboxylase (n-C14:1), encoded by 592010.4.peg.2619.
- 1-tetradec-7-enoyl-sn-glycerol 3-phosphate + H2O → Glycerol 3-phosphate + H+ + tetradecenoate (n-C14:1) in the cytosol. Lysophospholipase L1 (2-acylglycerophosphotidate, n-C14:1), encoded by 592010.4.peg.959.
- Glycerol 3-phosphate + Palmitoyl-ACP (n-C16:0ACP) → 1-hexadecanoyl-sn-glycerol 3-phosphate + acyl carrier protein in the cytosol. glycerol-3-phosphate acyltransferase (C16:0) (EC 2.3.1.15), encoded by 592010.4.peg.166 and 592010.4.peg.363.
- 1-hexadecanoyl-sn-glycerol 3-phosphate + Palmitoyl-CoA (n-C16:0CoA) → CoA + 1,2-dihexadecanoyl-sn-glycerol 3-phosphate in the cytosol. palmitoyl-1-acylglycerol-3-phosphate O-acyltransferase, encoded by 592010.4.peg.1711.
- CTP + H+ + 1,2-dihexadecanoyl-sn-glycerol 3-phosphate → CDP-1,2-dihexadecanoylglycerol + Diphosphate in the cytosol. CDP-diacylglycerol synthetase (n-C16:0) (EC 2.7.7.41), encoded by 592010.4.peg.258.
- CDP-1,2-dihexadecanoylglycerol + Glycerol 3-phosphate → CMP + H+ + Phosphatidylglycerophosphate (dihexadecanoyl, n-C16:0) in the cytosol. Phosphatidylglycerol synthase (n-C16:0) (EC 2.7.8.5), encoded by 592010.4.peg.699 or 592010.4.peg.371.
- CDP-1,2-dihexadecanoylglycerol + L-serine → CMP + H+ + phosphatidylserine (dihexadecanoyl, n-C16:0) in the cytosol. Phosphatidylserine syntase (n-C16:0) (EC 2.7.8.8), encoded by 592010.4.peg.2620.
- H+ + phosphatidylserine (dihexadecanoyl, n-C16:0) → CO2 + phosphatidylethanolamine (dihexadecanoyl, n-C16:0) in the cytosol. Phosphatidylserine decarboxylase (n-C16:0) (EC 4.1.1.65), encoded by 592010.4.peg.2619.
- 1-hexadecanoyl-sn-glycerol 3-phosphate + Palmitoyl-ACP (n-C16:0ACP) → acyl carrier protein + 1,2-dihexadecanoyl-sn-glycerol 3-phosphate in the cytosol. 1-hexadecanoyl-sn-glycerol 3-phosphate O-acyltransferase (n-C16:0) (EC 2.3.1.51), encoded by 592010.4.peg.1711.
- 1-hexadecanoyl-sn-glycerol 3-phosphate + H2O → Glycerol 3-phosphate + H+ + Hexadecanoate (n-C16:0) in the cytosol. Lysophospholipase L1 (2-acylglycerophosphotidate, n-C16:0), encoded by 592010.4.peg.959.
- Glycerol 3-phosphate + cis-hexadec-9-enoyl-[acyl-carrier protein] (n-C16:1) → 1-hexadec-9-enoyl-sn-glycerol 3-phosphate + acyl carrier protein in the cytosol. glycerol-3-phosphate acyltransferase (C16:1) (EC 2.3.1.15), encoded by 592010.4.peg.166 and 592010.4.peg.363.
- 1-hexadec-9-enoyl-sn-glycerol 3-phosphate + cis-hexadec-9-enoyl-[acyl-carrier protein] (n-C16:1) → acyl carrier protein + 1,2-dihexadec-9-enoyl-sn-glycerol 3-phosphate in the cytosol. 1-hexadec-7-enoyl-sn-glycerol 3-phosphate O-acyltransferase (n-C16:1) (EC 2.3.1.51), encoded by 592010.4.peg.1711.
- CTP + H+ + 1,2-dihexadec-9-enoyl-sn-glycerol 3-phosphate → CDP-1,2-dihexadec-9-enoylglycerol + Diphosphate in the cytosol. CDP-diacylglycerol synthetase (n-C16:1) (EC 2.7.7.41), encoded by 592010.4.peg.258.
- CDP-1,2-dihexadec-9-enoylglycerol + Glycerol 3-phosphate → CMP + H+ + Phosphatidylglycerophosphate (dihexadec-9-enoyl, n-C16:1) in the cytosol. Phosphatidylglycerol synthase (n-C16:1) (EC 2.7.8.5), encoded by 592010.4.peg.699 or 592010.4.peg.371.
- CDP-1,2-dihexadec-9-enoylglycerol + L-serine → CMP + H+ + phosphatidylserine (dihexadec-9-enoyl, n-C16:1) in the cytosol. Phosphatidylserine syntase (n-C16:1) (EC 2.7.8.8), encoded by 592010.4.peg.2620.
- H+ + phosphatidylserine (dihexadec-9-enoyl, n-C16:1) → CO2 + phosphatidylethanolamine (dihexadec-9enoyl, n-C16:1) in the cytosol. Phosphatidylserine decarboxylase (n-C16:1) (EC 4.1.1.65), encoded by 592010.4.peg.2619.
- 1-hexadec-9-enoyl-sn-glycerol 3-phosphate + H2O → Glycerol 3-phosphate + H+ + Hexadecenoate (n-C16:1) in the cytosol. Lysophospholipase L1 (2-acylglycerophosphotidate, n-C16:1), encoded by 592010.4.peg.959.
- Glycerol 3-phosphate + Octadecanoyl-ACP (n-C18:0ACP) → 1-octadecanoyl-sn-glycerol 3-phosphate + acyl carrier protein in the cytosol. glycerol-3-phosphate acyltransferase (C18:0) (EC 2.3.1.15), encoded by 592010.4.peg.166 and 592010.4.peg.363.
- 1-octadecanoyl-sn-glycerol 3-phosphate + Octadecanoyl-ACP (n-C18:0ACP) → acyl carrier protein + 1,2-dioctadecanoyl-sn-glycerol 3-phosphate in the cytosol. 1-octadecanoyl-sn-glycerol 3-phosphate O-acyltransferase (n-C18:0) (EC 2.3.1.51), encoded by 592010.4.peg.1711.
- H2O + 1,2-dioctadecanoyl-sn-glycerol 3-phosphate → 1,2-Diacyl-sn-glycerol (dioctadecanoyl, n-C18:0) + phosphate in the cytosol. Phosphatidate phosphatase (n-C18:0), no gene assigned.
- 1-octadecanoyl-sn-glycerol 3-phosphate + H2O → Glycerol 3-phosphate + H+ + octadecanoate (n-C18:0) in the cytosol. Lysophospholipase L1 (2-acylglycerophosphotidate, n-C18:0), encoded by 592010.4.peg.959.
- Glycerol 3-phosphate + cis-octadec-11-enoyl-[acyl-carrier protein] (n-C18:1) → 1-octadec-11-enoyl-sn-glycerol 3-phosphate + acyl carrier protein in the cytosol. glycerol-3-phosphate acyltransferase (C18:1) (EC 2.3.1.15), encoded by 592010.4.peg.166 and 592010.4.peg.363.
- 1-octadec-11-enoyl-sn-glycerol 3-phosphate + cis-octadec-11-enoyl-[acyl-carrier protein] (n-C18:1) → acyl carrier protein + 1,2-dioctadec-11-enoyl-sn-glycerol 3-phosphate in the cytosol. 1-octadec-7-enoyl-sn-glycerol 3-phosphate O-acyltransferase (n-C18:1) (EC 2.3.1.51), encoded by 592010.4.peg.1711.
- CTP + H+ + 1,2-dioctadec-11-enoyl-sn-glycerol 3-phosphate → CDP-1,2-dioctadec-11-enoylglycerol + Diphosphate in the cytosol. CDP-diacylglycerol synthetase (n-C18:1) (EC 2.7.7.41), encoded by 592010.4.peg.258.
- CDP-1,2-dioctadec-11-enoylglycerol + Glycerol 3-phosphate → CMP + H+ + Phosphatidylglycerophosphate (dioctadec-11-enoyl, n-C18:1) in the cytosol. Phosphatidylglycerol synthase (n-C18:1) (EC 2.7.8.5), encoded by 592010.4.peg.699 or 592010.4.peg.371.
- CDP-1,2-dioctadec-11-enoylglycerol + L-serine → CMP + H+ + phosphatidylserine (dioctadec-11-enoyl, n-C18:1) in the cytosol. Phosphatidylserine syntase (n-C18:1) (EC 2.7.8.8), encoded by 592010.4.peg.2620.
- H+ + phosphatidylserine (dioctadec-11-enoyl, n-C18:1) → CO2 + phosphatidylethanolamine (dioctadec-11-enoyl, n-C18:1) in the cytosol. Phosphatidylserine decarboxylase (n-C18:1) (EC 4.1.1.65), encoded by 592010.4.peg.2619.
- 1-octadec-11-enoyl-sn-glycerol 3-phosphate + H2O → Glycerol 3-phosphate + H+ + octadecenoate (n-C18:1) in the cytosol. Lysophospholipase L1 (2-acylglycerophosphotidate, n-C18:1), encoded by 592010.4.peg.959.
- fa4coa,Anteiso-C15:0 CoA Anteisopentadecanoyl-CoA + Glycerol 3-phosphate + H+ → 1-anteisopentadecanoyl-sn-glycerol 3-phosphate (12-methyl-tetradecanoyl, anteiso-C15) + CoA in the cytosol. anteisopentadecanoyl-glycerol-3-phosphate O-acyltransferase, encoded by 592010.4.peg.166 and 592010.4.peg.363.
- 1-anteisopentadecanoyl-sn-glycerol 3-phosphate (12-methyl-tetradecanoyl, anteiso-C15) + fa4coa,Anteiso-C15:0 CoA Anteisopentadecanoyl-CoA → CoA + H+ + 1,2-dianteisopentadecanoyl-sn-glycerol 3-phosphate (12-methyl-tetradecanoyl, anteiso-C15) in the cytosol. anteisopentadecanoyl-1-acylglycerol-3-phosphate O-acyltransferase, encoded by 592010.4.peg.1711.
- CTP + H+ + 1,2-dianteisopentadecanoyl-sn-glycerol 3-phosphate (12-methyl-tetradecanoyl, anteiso-C15) → CDP-1,2-dianteisopentadecanoylglycerol (12-methyl-tetradecanoyl, anteiso-C15) + Diphosphate in the cytosol. anteisopentadecanoyl-phosphatidate cytidylyltransferase, encoded by 592010.4.peg.258.
- CDP-1,2-dianteisopentadecanoylglycerol (12-methyl-tetradecanoyl, anteiso-C15) + Glycerol 3-phosphate → CMP + H+ + Phosphatidylglycerophosphate (12-methyl-tetradecanoyl, anteiso-C15) in the cytosol. anteisopentadecanoyl-CDPdiacylglycerolsn-glycerol-3-phosphate 3-phosphatidyltransferase, encoded by 592010.4.peg.699 or 592010.4.peg.371.
- CDP-1,2-dianteisopentadecanoylglycerol (12-methyl-tetradecanoyl, anteiso-C15) + L-serine → CMP + H+ + Phosphatidylserine (12-methyl-tetradecanoyl, anteiso-C15) in the cytosol. anteisopentadecanoyl-CDPdiacylglycerol-serine O-phosphatidyltransferase, encoded by 592010.4.peg.2620.
- H+ + Phosphatidylserine (12-methyl-tetradecanoyl, anteiso-C15) → CO2 + Phosphatidylethanolamine (12-methyl-tetradecanoyl, anteiso-C15) in the cytosol. anteisopentadecanoyl-phosphatidylserine decarboxylase, encoded by 592010.4.peg.2619.
- fa12coa,Anteiso-C17:0 CoA Anteisoheptadecanoyl-CoA + Glycerol 3-phosphate → 1-anteisoheptadecanoyl-sn-glycerol 3-phosphate (14-methyl-hexadecanoyl, anteiso-C17) + CoA in the cytosol. anteisoheptadecanoyl-glycerol-3-phosphate O-acyltransferase, encoded by 592010.4.peg.166 and 592010.4.peg.363.
- 1-anteisoheptadecanoyl-sn-glycerol 3-phosphate (14-methyl-hexadecanoyl, anteiso-C17) + fa12coa,Anteiso-C17:0 CoA Anteisoheptadecanoyl-CoA → CoA + 1,2-dianteisoheptadecanoyl-sn-glycerol 3-phosphate (14-methyl-hexadecanoyl, anteiso-C17) in the cytosol. anteisoheptadecanoyl-1-acylglycerol-3-phosphate O-acyltransferase, encoded by 592010.4.peg.1711.
- CTP + H+ + 1,2-dianteisoheptadecanoyl-sn-glycerol 3-phosphate (14-methyl-hexadecanoyl, anteiso-C17) → CDP-1,2-dianteisoheptadecanoylglycerol (14-methyl-hexadecanoyl, anteiso-C17) + Diphosphate in the cytosol. anteisoheptadecanoyl-phosphatidate cytidylyltransferase, encoded by 592010.4.peg.258.
- CDP-1,2-dianteisoheptadecanoylglycerol (14-methyl-hexadecanoyl, anteiso-C17) + Glycerol 3-phosphate → CMP + H+ + Phosphatidylglycerophosphate (14-methyl-hexadecanoyl, anteiso-C17) in the cytosol. anteisoheptadecanoyl-CDPdiacylglycerolsn-glycerol-3-phosphate 3-phosphatidyltransferase, encoded by 592010.4.peg.699 or 592010.4.peg.371.
- H2O + Phosphatidylglycerophosphate (14-methyl-hexadecanoyl, anteiso-C17) → Phosphatidylglycerol (14-methyl-hexadecanoyl, anteiso-C17) + phosphate in the cytosol. anteisoheptadecanoyl-Phosphatidylglycerophosphate phosphohydrolase, no gene assigned.
- CDP-1,2-dianteisoheptadecanoylglycerol (14-methyl-hexadecanoyl, anteiso-C17) + L-serine → CMP + H+ + Phosphatidylserine (14-methyl-hexadecanoyl, anteiso-C17) in the cytosol. anteisoheptadecanoyl-CDPdiacylglycerol-serine O-phosphatidyltransferase, encoded by 592010.4.peg.2620.
- H+ + Phosphatidylserine (14-methyl-hexadecanoyl, anteiso-C17) → CO2 + Phosphatidylethanolamine (14-methyl-hexadecanoyl, anteiso-C17) in the cytosol. anteisoheptadecanoyl-phosphatidylserine decarboxylase, encoded by 592010.4.peg.2619.
- H2O + 1,2-dianteisoheptadecanoyl-sn-glycerol 3-phosphate (14-methyl-hexadecanoyl, anteiso-C17) → 1,2-Dianteisoheptadecanoyl-sn-glycerol + phosphate in the cytosol. anteisoheptadecanoyl-phosphatidic acid phosphatase, no gene assigned.
- 1,2-Dianteisoheptadecanoyl-sn-glycerol + UDPglucose ⇌ H+ + Monoglucosyl-1,2 dianteisoheptadecanoylglycerol + UDP in the cytosol. anteisoheptadecanoyl-UDP-glucosyltransferase (monoglucosyl), no gene assigned.
- Monoglucosyl-1,2 dianteisoheptadecanoylglycerol + UDPglucose ⇌ Diglucosyl-1,2 dianteisoheptadecanoylglycerol + H+ + UDP in the cytosol. anteisoheptadecanoyl-UDP-glucosyltransferase (diglucosyl), no gene assigned.
- Glycerol 3-phosphate + H+ + fa1coa,Iso-C14:0 CoA Isotetradecanoyl-CoA → 1-isotetradecanoyl-sn-glycerol 3-phosphate (12-methyl-tridecanoyl, iso-C14) + CoA in the cytosol. isotetradecanoyl-glycerol-3-phosphate O-acyltransferase, encoded by 592010.4.peg.166 and 592010.4.peg.363.
- 1-isotetradecanoyl-sn-glycerol 3-phosphate (12-methyl-tridecanoyl, iso-C14) + fa1coa,Iso-C14:0 CoA Isotetradecanoyl-CoA → CoA + H+ + 1,2-diisotetradecanoyl-sn-glycerol 3-phosphate (12-methyl-tridecanoyl, iso-C14) in the cytosol. isotetradecanoyl-1-acylglycerol-3-phosphate O-acyltransferase, encoded by 592010.4.peg.1711.
- CTP + H+ + 1,2-diisotetradecanoyl-sn-glycerol 3-phosphate (12-methyl-tridecanoyl, iso-C14) → CDP-1,2-diisotetradecanoylglycerol (12-methyl-tridecanoyl, iso-C14) + Diphosphate in the cytosol. isotetradecanoyl-phosphatidate cytidylyltransferase, encoded by 592010.4.peg.258.
- CDP-1,2-diisotetradecanoylglycerol (12-methyl-tridecanoyl, iso-C14) + Glycerol 3-phosphate → CMP + H+ + Phosphatidylglycerophosphate (12-methyltridecanoyl, iso-C14) in the cytosol. isotetradecanoyl-CDPdiacylglycerolsn-glycerol-3-phosphate 3-phosphatidyltransferase, encoded by 592010.4.peg.699 or 592010.4.peg.371.
- CDP-1,2-diisotetradecanoylglycerol (12-methyl-tridecanoyl, iso-C14) + L-serine → CMP + H+ + Phosphatidylserine (12-methyl-tridecanoyl, iso-C14) in the cytosol. isotetradecanoyl-CDPdiacylglycerol-serine O-phosphatidyltransferase, encoded by 592010.4.peg.2620.
- H+ + Phosphatidylserine (12-methyl-tridecanoyl, iso-C14) → CO2 + Phosphatidylethanolamine (12-methyl-tridecanoyl, iso-C14) in the cytosol. isotetradecanoyl-phosphatidylserine decarboxylase, encoded by 592010.4.peg.2619.
- Glycerol 3-phosphate + H+ + fa3coa,Iso-C15:0 CoA Isopentadecanoyl-CoA → 1-isopentadecanoyl-sn-glycerol 3-phosphate (13-methyl-tetradecanoyl, iso-C15) + CoA in the cytosol. isopentadecanoyl-glycerol-3-phosphate O-acyltransferase, encoded by 592010.4.peg.166 and 592010.4.peg.363.
- 1-isopentadecanoyl-sn-glycerol 3-phosphate (13-methyl-tetradecanoyl, iso-C15) + fa3coa,Iso-C15:0 CoA Isopentadecanoyl-CoA → CoA + H+ + 1,2-diisopentadecanoyl-sn-glycerol 3-phosphate (13-methyl-tetradecanoyl, iso-C15) in the cytosol. isopentadecanoyl-1-acylglycerol-3-phosphate O-acyltransferase, encoded by 592010.4.peg.1711.
- CTP + H+ + 1,2-diisopentadecanoyl-sn-glycerol 3-phosphate (13-methyl-tetradecanoyl, iso-C15) → CDP-1,2-diisopentadecanoylglycerol (13-methyl-tetradecanoyl, iso-C15) + Diphosphate in the cytosol. isopentadecanoyl-phosphatidate cytidylyltransferase, encoded by 592010.4.peg.258.
- CDP-1,2-diisopentadecanoylglycerol (13-methyl-tetradecanoyl, iso-C15) + Glycerol 3-phosphate → CMP + H+ + Phosphatidylglycerophosphate (13-methyltetradecanoyl, iso-C15) in the cytosol. isopentadecanoyl-CDPdiacylglycerolsn-glycerol-3-phosphate 3-phosphatidyltransferase, encoded by 592010.4.peg.699 or 592010.4.peg.371.
- CDP-1,2-diisopentadecanoylglycerol (13-methyl-tetradecanoyl, iso-C15) + L-serine → CMP + H+ + Phosphatidylserine (13-methyl-tetradecanoyl, iso-C15) in the cytosol. isopentadecanoyl-CDPdiacylglycerol-serine O-phosphatidyltransferase, encoded by 592010.4.peg.2620.
- H+ + Phosphatidylserine (13-methyl-tetradecanoyl, iso-C15) → CO2 + Phosphatidylethanolamine (13-methyl-tetradecanoyl, iso-C15) in the cytosol. isopentadecanoyl-phosphatidylserine decarboxylase, encoded by 592010.4.peg.2619.
- Glycerol 3-phosphate + H+ + fa6coa,Iso-C16:0 CoA Isohexadecanoyl-CoA → 1-isohexadecanoyl-sn-glycerol 3-phosphate (14-methyl-pentadecanoyl, iso-C16) + CoA in the cytosol. isohexadecanoyl-glycerol-3-phosphate O-acyltransferase, encoded by 592010.4.peg.166 and 592010.4.peg.363.
- 1-isohexadecanoyl-sn-glycerol 3-phosphate (14-methyl-pentadecanoyl, iso-C16) + fa6coa,Iso-C16:0 CoA Isohexadecanoyl-CoA → CoA + H+ + 1,2-diisohexadecanoyl-sn-glycerol 3-phosphate (14-methyl-pentadecanoyl, iso-C16) in the cytosol. isohexadecanoyl-1-acylglycerol-3-phosphate O-acyltransferase, encoded by 592010.4.peg.1711.
- CTP + H+ + 1,2-diisohexadecanoyl-sn-glycerol 3-phosphate (14-methyl-pentadecanoyl, iso-C16) → CDP-1,2-diisohexadecanoylglycerol (14-methyl-pentadecanoyl, iso-C16) + Diphosphate in the cytosol. isohexadecanoyl-phosphatidate cytidylyltransferase, encoded by 592010.4.peg.258.
- CDP-1,2-diisohexadecanoylglycerol (14-methyl-pentadecanoyl, iso-C16) + Glycerol 3-phosphate → CMP + H+ + Phosphatidylglycerophosphate (14-methylpentadecanoyl, iso-C16) in the cytosol. isohexadecanoyl-CDPdiacylglycerolsn-glycerol-3-phosphate 3-phosphatidyltransferase, encoded by 592010.4.peg.699 or 592010.4.peg.371.
- CDP-1,2-diisohexadecanoylglycerol (14-methyl-pentadecanoyl, iso-C16) + L-serine → CMP + H+ + Phosphatidylserine (14-methyl-pentadecanoyl, iso-C16) in the cytosol. isohexadecanoyl-CDPdiacylglycerol-serine O-phosphatidyltransferase, encoded by 592010.4.peg.2620.
- H+ + Phosphatidylserine (14-methyl-pentadecanoyl, iso-C16) → CO2 + Phosphatidylethanolamine (14-methyl-pentadecanoyl, iso-C16) in the cytosol. isohexadecanoyl-phosphatidylserine decarboxylase, encoded by 592010.4.peg.2619.
- Glycerol 3-phosphate + fa11coa, Iso-C17:0 CoA Isoheptadecanoyl-CoA → 1-isoheptadecanoyl-sn-glycerol 3-phosphate (15-methyl-hexadecanoyl, iso-C17) + CoA in the cytosol. isoheptadecanoyl-glycerol-3-phosphate O-acyltransferase, encoded by 592010.4.peg.166 and 592010.4.peg.363.
- 1-isoheptadecanoyl-sn-glycerol 3-phosphate (15-methyl-hexadecanoyl, iso-C17) + fa11coa, Iso-C17:0 CoA Isoheptadecanoyl-CoA → CoA + 1,2-diisoheptadecanoyl-sn-glycerol 3-phosphate (15-methyl-hexadecanoyl, iso-C17) in the cytosol. isoheptadecanoyl-1-acylglycerol-3-phosphate O-acyltransferase, encoded by 592010.4.peg.1711.
- CTP + H+ + 1,2-diisoheptadecanoyl-sn-glycerol 3-phosphate (15-methyl-hexadecanoyl, iso-C17) → CDP-1,2-diisoheptadecanoylglycerol (15-methyl-hexadecanoyl, iso-C17) + Diphosphate in the cytosol. isoheptadecanoyl-phosphatidate cytidylyltransferase, encoded by 592010.4.peg.258.
- CDP-1,2-diisoheptadecanoylglycerol (15-methyl-hexadecanoyl, iso-C17) + Glycerol 3-phosphate → CMP + H+ + Phosphatidylglycerophosphate (15-methyl-hexadecanoyl, iso-C17) in the cytosol. isoheptadecanoyl-CDPdiacylglycerolsn-glycerol-3-phosphate 3-phosphatidyltransferase, encoded by 592010.4.peg.699 or 592010.4.peg.371.
- H2O + Phosphatidylglycerophosphate (15-methyl-hexadecanoyl, iso-C17) → Phosphatidylglycerol (15-methyl-hexadecanoyl, iso-C17) + phosphate in the cytosol. isoheptadecanoyl-Phosphatidylglycerophosphate phosphohydrolase, no gene assigned.
- CDP-1,2-diisoheptadecanoylglycerol (15-methyl-hexadecanoyl, iso-C17) + L-serine → CMP + H+ + Phosphatidylserine (15-methyl-hexadecanoyl, iso-C17) in the cytosol. isoheptadecanoyl-CDPdiacylglycerol-serine O-phosphatidyltransferase, encoded by 592010.4.peg.2620.
- H+ + Phosphatidylserine (15-methyl-hexadecanoyl, iso-C17) → CO2 + Phosphatidylethanolamine (15-methyl-hexadecanoyl, iso-C17) in the cytosol. isoheptadecanoyl-phosphatidylserine decarboxylase, encoded by 592010.4.peg.2619.
- H2O + 1,2-diisoheptadecanoyl-sn-glycerol 3-phosphate (15-methyl-hexadecanoyl, iso-C17) → 1,2-Diisoheptadecanoyl-sn-glycerol + phosphate in the cytosol. isoheptadecanoyl-phosphatidic acid phosphatase, no gene assigned.
- CTP + Glycerol 3-phosphate + H+ → CDPglycerol + Diphosphate in the cytosol. glycerol-3-phosphate cytidylyltransferase (EC 2.7.7.39), encoded by 592010.4.peg.1873.
- CDP-1,2-dioctadecanoylglycerol + L-serine → CMP + H+ + phosphatidylserine (dioctadecanoyl, n-C18:0) in the cytosol. Phosphatidylserine syntase (n-C18:0) (EC 2.7.8.8), encoded by 592010.4.peg.2620.
- H+ + phosphatidylserine (dioctadecanoyl, n-C18:0) → CO2 + phosphatidylethanolamine (dioctadecanoyl, n-C18:0) in the cytosol. Phosphatidylserine decarboxylase (n-C18:0) (EC 4.1.1.65), encoded by 592010.4.peg.2619.
- sn-Glycero-3-phosphocholine + H2O → Choline + Glycerol 3-phosphate + H+ in the cytosol. Glycerophosphodiester Phosphodiesterase (Glycerophosphocholine) (EC 3.1.4.2, 3.1.4.46), encoded by 592010.4.peg.2909 or (592010.4.peg.2910 or 592010.4.peg.3082).
- 1-Acyl-sn-glycero-3-phosphoethanolamine (n-C12:0) + H2O → laurate + sn-Glycero-3-phosphoethanolamine + H+ in the cytosol. Lysophospholipase L1 (2-acylglycerophosphoethanolamine, n-C12:0), encoded by 592010.4.peg.959.
- sn-Glycero-3-phosphoethanolamine + H2O → Ethanolamine + Glycerol 3-phosphate + H+ in the cytosol. Glycerophosphodiester phosphodiesterase (Glycerophosphoethanolamine) (EC 3.1.4.2, 3.1.4.46), encoded by 592010.4.peg.2909 or (592010.4.peg.2910 or 592010.4.peg.3082).
- 1-Acyl-sn-glycero-3-phosphoethanolamine (n-C14:0) + H2O → sn-Glycero-3-phosphoethanolamine + H+ + tetradecanoate (n-C14:0) in the cytosol. Lysophospholipase L1 (2-acylglycerophosphoethanolamine, n-C14:0), encoded by 592010.4.peg.959.
- 1-Acyl-sn-glycero-3-phosphoethanolamine (n-C14:1) + H2O → sn-Glycero-3-phosphoethanolamine + H+ + tetradecenoate (n-C14:1) in the cytosol. Lysophospholipase L1 (2-acylglycerophosphoethanolamine, n-C14:1), encoded by 592010.4.peg.959.
- 1-Acyl-sn-glycero-3-phosphoethanolamine (n-C16:0) + H2O → sn-Glycero-3-phosphoethanolamine + H+ + Hexadecanoate (n-C16:0) in the cytosol. Lysophospholipase L1 (2-acylglycerophosphoethanolamine, n-C16:0), encoded by 592010.4.peg.959.
- 1-Acyl-sn-glycero-3-phosphoethanolamine (n-C16:1) + H2O → sn-Glycero-3-phosphoethanolamine + H+ + Hexadecenoate (n-C16:1) in the cytosol. Lysophospholipase L1 (2-acylglycerophosphoethanolamine, n-C16:1), encoded by 592010.4.peg.959.
- 1-Acyl-sn-glycero-3-phosphoethanolamine (n-C18:0) + H2O → sn-Glycero-3-phosphoethanolamine + H+ + octadecanoate (n-C18:0) in the cytosol. Lysophospholipase L1 (2-acylglycerophosphoethanolamine, n-C18:0), encoded by 592010.4.peg.959.
- 1-Acyl-sn-glycero-3-phosphoethanolamine (n-C18:1) + H2O → sn-Glycero-3-phosphoethanolamine + H+ + octadecenoate (n-C18:1) in the cytosol. Lysophospholipase L1 (2-acylglycerophosphoethanolamine, n-C18:1), encoded by 592010.4.peg.959.
- 1-Acyl-sn-glycero-3-phosphoglycerol (n-C12:0) + H2O → laurate + Glycerophosphoglycerol + H+ in the cytosol. Lysophospholipase L1 (2-acylglycerophosphoglycerol, n-C12:0), encoded by 592010.4.peg.959.
- Glycerophosphoglycerol + H2O → Glycerol 3-phosphate + Glycerol + H+ in the cytosol. Glycerophosphodiester phosphodiesterase (Glycerophosphoglycerol) (EC 3.1.4.46), encoded by 592010.4.peg.2909 or (592010.4.peg.2910 or 592010.4.peg.3082).
- 1-Acyl-sn-glycero-3-phosphoglycerol (n-C14:0) + H2O → Glycerophosphoglycerol + H+ + tetradecanoate (n-C14:0) in the cytosol. Lysophospholipase L1 (2-acylglycerophosphoglycerol, n-C14:0), encoded by 592010.4.peg.959.
- 1-Acyl-sn-glycero-3-phosphoglycerol (n-C14:1) + H2O → Glycerophosphoglycerol + H+ + tetradecenoate (n-C14:1) in the cytosol. Lysophospholipase L1 (2-acylglycerophosphoglycerol, n-C14:1), encoded by 592010.4.peg.959.
- 1-Acyl-sn-glycero-3-phosphoglycerol (n-C16:0) + H2O → Glycerophosphoglycerol + H+ + Hexadecanoate (n-C16:0) in the cytosol. Lysophospholipase L1 (2-acylglycerophosphoglycerol, n-C16:0), encoded by 592010.4.peg.959.
- 1-Acyl-sn-glycero-3-phosphoglycerol (n-C16:1) + H2O → Glycerophosphoglycerol + H+ + Hexadecenoate (n-C16:1) in the cytosol. Lysophospholipase L1 (2-acylglycerophosphoglycerol, n-C16:1), encoded by 592010.4.peg.959.
- 1-Acyl-sn-glycero-3-phosphoglycerol (n-C18:0) + H2O → Glycerophosphoglycerol + H+ + octadecanoate (n-C18:0) in the cytosol. Lysophospholipase L1 (2-acylglycerophosphoglycerol, n-C18:0), encoded by 592010.4.peg.959.
- 1-Acyl-sn-glycero-3-phosphoglycerol (n-C18:1) + H2O → Glycerophosphoglycerol + H+ + octadecenoate (n-C18:1) in the cytosol. Lysophospholipase L1 (2-acylglycerophosphoglycerol, n-C18:1), encoded by 592010.4.peg.959.
- 2-dodecanoyl-sn-glycerol 3-phosphate + H2O → laurate + Glycerol 3-phosphate + 2 H+ in the cytosol. Lysophospholipase L2 (2-acylglycerophosphotidate, n-C12:0) (EC 3.1.1.5), encoded by 592010.4.peg.959.
- 2-tetradecanoyl-sn-glycerol 3-phosphate + H2O → Glycerol 3-phosphate + 2 H+ + tetradecanoate (n-C14:0) in the cytosol. Lysophospholipase L2 (2-acylglycerophosphotidate, n-C14:0) (EC 3.1.1.5), encoded by 592010.4.peg.959.
- 2-tetradec-7-enoyl-sn-glycerol 3-phosphate + H2O → Glycerol 3-phosphate + 2 H+ + tetradecenoate (n-C14:1) in the cytosol. Lysophospholipase L2 (2-acylglycerophosphotidate, n-C14:1) (EC 3.1.1.5), encoded by 592010.4.peg.959.
- 2-hexadecanoyl-sn-glycerol 3-phosphate + H2O → Glycerol 3-phosphate + 2 H+ + Hexadecanoate (n-C16:0) in the cytosol. Lysophospholipase L2 (2-acylglycerophosphotidate, n-C16:0) (EC 3.1.1.5), encoded by 592010.4.peg.959.
- 2-hexadec-9-enoyl-sn-glycerol 3-phosphate + H2O → Glycerol 3-phosphate + 2 H+ + Hexadecenoate (n-C16:1) in the cytosol. Lysophospholipase L2 (2-acylglycerophosphotidate, n-C16:1), encoded by 592010.4.peg.959.
- 2-octadecanoyl-sn-glycerol 3-phosphate + H2O → Glycerol 3-phosphate + 2 H+ + octadecanoate (n-C18:0) in the cytosol. Lysophospholipase L2 (2-acylglycerophosphotidate, n-C18:0) (EC 3.1.1.5), encoded by 592010.4.peg.959.
- 2-octadec-11-enoyl-sn-glycerol 3-phosphate + H2O → Glycerol 3-phosphate + 2 H+ + octadecenoate (n-C18:1) in the cytosol. Lysophospholipase L2 (2-acylglycerophosphotidate, n-C18:1), encoded by 592010.4.peg.959.
- 2-Acyl-sn-glycero-3-phosphoethanolamine (n-C12:0) + H2O → laurate + sn-Glycero-3-phosphoethanolamine + H+ in the cytosol. Lysophospholipase L2 (2-acylglycerophosphoethanolamine, n-C12:0), encoded by 592010.4.peg.959.
- 2-Acyl-sn-glycero-3-phosphoethanolamine (n-C14:0) + H2O → sn-Glycero-3-phosphoethanolamine + H+ + tetradecanoate (n-C14:0) in the cytosol. Lysophospholipase L2 (2-acylglycerophosphoethanolamine, n-C14:0), encoded by 592010.4.peg.959.
- 2-Acyl-sn-glycero-3-phosphoethanolamine (n-C14:1) + H2O → sn-Glycero-3-phosphoethanolamine + H+ + tetradecenoate (n-C14:1) in the cytosol. Lysophospholipase L2 (2-acylglycerophosphoethanolamine, n-C14:1), encoded by 592010.4.peg.959.
- 2-Acyl-sn-glycero-3-phosphoethanolamine (n-C16:0) + H2O → sn-Glycero-3-phosphoethanolamine + H+ + Hexadecanoate (n-C16:0) in the cytosol. Lysophospholipase L2 (2-acylglycerophosphoethanolamine, n-C16:0) (EC 3.1.1.5), encoded by 592010.4.peg.959.
- 2-Acyl-sn-glycero-3-phosphoethanolamine (n-C16:1) + H2O → sn-Glycero-3-phosphoethanolamine + H+ + Hexadecenoate (n-C16:1) in the cytosol. Lysophospholipase L2 (2-acylglycerophosphoethanolamine, n-C16:1), encoded by 592010.4.peg.959.
- 2-Acyl-sn-glycero-3-phosphoethanolamine (n-C18:0) + H2O → sn-Glycero-3-phosphoethanolamine + H+ + octadecanoate (n-C18:0) in the cytosol. Lysophospholipase L2 (2-acylglycerophosphoethanolamine, n-C18:0) (EC 3.1.1.5), encoded by 592010.4.peg.959.
- 2-Acyl-sn-glycero-3-phosphoethanolamine (n-C18:1) + H2O → sn-Glycero-3-phosphoethanolamine + H+ + octadecenoate (n-C18:1) in the cytosol. Lysophospholipase L2 (2-acylglycerophosphoethanolamine, n-C18:1), encoded by 592010.4.peg.959.
- 2-Acyl-sn-glycero-3-phosphoglycerol (n-C12:0) + H2O → laurate + Glycerophosphoglycerol + H+ in the cytosol. Lysophospholipase L2 (2-acylglycerophosphoglycerol, n-C12:0), encoded by 592010.4.peg.959.
- 2-Acyl-sn-glycero-3-phosphoglycerol (n-C14:0) + H2O → Glycerophosphoglycerol + H+ + tetradecanoate (n-C14:0) in the cytosol. Lysophospholipase L2 (2-acylglycerophosphoglycerol, n-C14:0), encoded by 592010.4.peg.959.
- 2-Acyl-sn-glycero-3-phosphoglycerol (n-C14:1) + H2O → Glycerophosphoglycerol + H+ + tetradecenoate (n-C14:1) in the cytosol. Lysophospholipase L2 (2-acylglycerophosphoglycerol, n-C14:1), encoded by 592010.4.peg.959.
- 2-Acyl-sn-glycero-3-phosphoglycerol (n-C16:0) + H2O → Glycerophosphoglycerol + H+ + Hexadecanoate (n-C16:0) in the cytosol. Lysophospholipase L2 (2-acylglycerophosphoglycerol, n-C16:0), encoded by 592010.4.peg.959.
- 2-Acyl-sn-glycero-3-phosphoglycerol (n-C16:1) + H2O → Glycerophosphoglycerol + H+ + Hexadecenoate (n-C16:1) in the cytosol. Lysophospholipase L2 (2-acylglycerophosphoglycerol, n-C16:1), encoded by 592010.4.peg.959.
- 2-Acyl-sn-glycero-3-phosphoglycerol (n-C18:0) + H2O → Glycerophosphoglycerol + H+ + octadecanoate (n-C18:0) in the cytosol. Lysophospholipase L2 (2-acylglycerophosphoglycerol, n-C18:0), encoded by 592010.4.peg.959.
- 2-Acyl-sn-glycero-3-phosphoglycerol (n-C18:1) + H2O → Glycerophosphoglycerol + H+ + octadecenoate (n-C18:1) in the cytosol. Lysophospholipase L2 (2-acylglycerophosphoglycerol, n-C18:1), encoded by 592010.4.peg.959.